AGORA2 Cutibacterium acnes HL001PA1: Methane metabolism
Organism: Cutibacterium acnes HL001PA1
3 reactions and 2 genes.

1. alpha,beta-Dihydroxyethyl-TPP:formaldehyde glycolaldehydetransferase
   alpha,beta-Dihydroxyethyl-ThDP + formaldehyde ⇌ glycerone + H+ + Thiamine diphosphate  (cytosol)
   Genes: WP_002547261.1

2. D-Xylulose-5-phosphate:formaldehyde glycolaldehydetransferase
   formaldehyde + D-xylulose 5-phosphate(2-) ⇌ glycerone + Glyceraldehyde 3-phosphate  (cytosol)
   Genes: WP_002547261.1

3. 5,10-Methylenetetrahydromethanopterin: NADP+ Oxidoreductase
   5,10-Methylenetetrahydromethanopterin + NADP+ ⇌ 5,10-Methenyl-5,6,7,8-tetrahydromethanopterin + NADPH  (cytosol)
   Genes: WP_002521942.1

Genes: WP_002547261.1, WP_002521942.1